One subsystem of ModelinRefCondition_pgp161_c (bgoli/cbmpy-dev), a genome-scale metabolic model of an organism or community that the file does not name: 16 reactions.
The model file names no subsystems; reactions are grouped by the subsystem or pathway that their identifiers have in BiGG, VMH, KEGG or MetaCyc, so a group may be only a fragment of its pathway.

1. ATP synthase (four protons for one ATP) (periplasm), EC 3.6.3.14
   3 ADP [cytosol] + 3 Phosphate [cytosol] + 14 H+ [periplasm] -> 3 ATP [cytosol] + 11 H+ [cytosol] + 3 H2O [cytosol]

2. NAD(P)H dehydrogenase (plastoquinone-8 & 3 protons) (tilacoide)
   4 H+ [cytosol] + NADPH [cytosol] + Plastoquinone [thylakoid lumen] -> NADP+ [cytosol] + 3 H+ [thylakoid lumen] + Plastoquinol [thylakoid lumen]

3. NAD transhydrogenase, EC 1.6.1.1, 1.6.1.2, 1.6.1.3
   NAD+ + NADPH -> NADH + NADP+  (cytosol)

4. thioredoxin reductase (NADPH), EC 1.6.4.5, 1.8.1.9
   H+ + NADPH + Oxidized thioredoxin -> NADP+ + Reduced thioredoxin  (cytosol)

5. NAD(P)H dehydrogenase (plastoquinone-8 & 3 protons) (tilacoide)
   4 H+ [cytosol] + NADH [cytosol] + Plastoquinone [thylakoid lumen] -> NAD+ [cytosol] + 3 H+ [thylakoid lumen] + Plastoquinol [thylakoid lumen]

6. Succinate dehyrdogenase
   Ubiquinone-8 [cytosol] + FADH2 [extracellular space] <-> Ubiquinol-8 [cytosol] + FAD [cytosol]

7. ATP synthetase(u)
   3 ADP [cytosol] + 3 Phosphate [cytosol] + 14 H+ [thylakoid lumen] -> 3 ATP [cytosol] + 11 H+ [cytosol] + 3 H2O [cytosol]

8. NADH dehydrogenase 2 (plastoquinone-8) (tilacoide)
   H+ [cytosol] + NADH [cytosol] + Plastoquinone [thylakoid lumen] -> NAD+ [cytosol] + Plastoquinol [thylakoid lumen]

9. NADH dehydrogenase (ubiquinone-8 )
   H+ + NADH + Ubiquinone-8 -> NAD+ + Ubiquinol-8  (cytosol)

10. NAD(P)H dehydrogenase (plastoquinone-8 & 3 protons) (periplasm)
   4 H+ [cytosol] + NADPH [cytosol] + Plastoquinone [periplasm] -> NADP+ [cytosol] + 3 H+ [periplasm] + Plastoquinol [periplasm]

11. cytochrome b6/f complex periplasm
   2 H+ [cytosol] + Plastoquinol [periplasm] + 2 Ferricytochrome c6 [periplasm] -> 4 H+ [periplasm] + Plastoquinone [periplasm] + 2 Ferrocytochrome c6 [periplasm]

12. cytochrome c oxidase, synechocystis (2 protons)
   4 H+ [cytosol] + 2 Ferrocytochrome c6 [periplasm] + 0.5 O2 [periplasm] -> 2 H+ [periplasm] + 2 Ferricytochrome c6 [periplasm] + H2O [periplasm]

13. NAD(P)H dehydrogenase (plastoquinone-8 & 3 protons) (periplasm)
   4 H+ [cytosol] + NADH [cytosol] + Plastoquinone [periplasm] -> NAD+ [cytosol] + 3 H+ [periplasm] + Plastoquinol [periplasm]

14. cytochrome oxidase bd (plastocianine-8_ 2 protons) (periplasm)
   Plastoquinol + 0.5 O2 -> Plastoquinone + H2O  (periplasm)

15. cytochrome b6/f complex periplasm
   2 H+ [cytosol] + 2 Plastocyanin(Cu2+) [periplasm] + Plastoquinol [periplasm] -> 4 H+ [periplasm] + 2 Plastocyanin(Cu+) [periplasm] + Plastoquinone [periplasm]

16. cytochrome c oxidase, synechocystis (2 protons periplasm)
   4 H+ [cytosol] + 2 Plastocyanin(Cu+) [periplasm] + 0.5 O2 [periplasm] -> 2 H+ [periplasm] + 2 Plastocyanin(Cu2+) [periplasm] + H2O [periplasm]

Subsystem: Oxidative Phosphorylation